Cyanoamino acid metabolism - Salmonella enterica subsp. enterica serovar Typhimurium T000240
KEGG pathway sem00460
Organism: Salmonella enterica subsp. enterica serovar Typhimurium T000240 (Prokaryotes > Bacteria > Enterobacteria > Salmonella)
Genes are placed on KEGG's reference pathway by orthology. The organism may not use every step.
Class: Metabolism > Metabolism of other amino acids

## Reactions
* L-Aspartate => L-Asparagine. ATP + L-Aspartate + Ammonia <=> AMP + Diphosphate + L-Asparagine (R00483, EC 6.3.1.1). Catalysed by aspartate--ammonia ligase: asnA (STMDT12_C40390).
* L-Asparagine => L-Aspartate. L-Asparagine + H2O <=> L-Aspartate + Ammonia (R00485, EC 3.5.1.1). Catalysed by L-asparaginase: ansA (STMDT12_C13110), ansB (STMDT12_C31590), STMDT12_C36520; L-asparaginase / beta-aspartyl-peptidase: STMDT12_C09020.
* 3-Cyano-L-alanine => gamma-Glutamyl-beta-cyanoalanine. 3-Cyano-L-alanine + L-Glutamate <=> gamma-Glutamyl-beta-cyanoalanine + H2O (R03970, EC 2.3.2.2). Catalysed by gamma-glutamyltranspeptidase / glutathione hydrolase: ggt (STMDT12_C36060).
* 3-Aminopropiononitrile => gamma-Glutamyl-beta-aminopropiononitrile. 3-Aminopropiononitrile + L-Glutamate <=> gamma-Glutamyl-beta-aminopropiononitrile + H2O (R03971, EC 2.3.2.2). Catalysed by gamma-glutamyltranspeptidase / glutathione hydrolase: ggt.
* Dhurrin => (S)-4-Hydroxymandelonitrile. Dhurrin + H2O <=> (S)-4-Hydroxymandelonitrile + beta-D-Glucose (R10035, EC 3.2.1.21). Catalysed by beta-glucosidase: STMDT12_C21880.
* Glycine <=> L-Serine. 5,10-Methylenetetrahydrofolate + Glycine + H2O <=> Tetrahydrofolate + L-Serine (R00945, EC 2.1.2.1). Catalysed by glycine hydroxymethyltransferase: glyA (STMDT12_C25750).
* Prunasin => Mandelonitrile. Prunasin + H2O <=> Mandelonitrile + D-Glucose (R02558, EC 3.2.1.21). Catalysed by beta-glucosidase: STMDT12_C21880.
* Amygdalin => Prunasin. Prunasin + D-Glucose <=> Amygdalin + H2O (R02985, EC 3.2.1.21). Catalysed by beta-glucosidase: STMDT12_C21880.
* Lotaustralin => (2R)-2-Hydroxy-2-methylbutanenitrile. Lotaustralin + H2O <=> (2R)-2-Hydroxy-2-methylbutanenitrile + beta-D-Glucose (R10039, EC 3.2.1.21). Catalysed by beta-glucosidase: STMDT12_C21880.
* Linamarin => Acetone cyanohydrin. Linamarin + H2O <=> Acetone cyanohydrin + beta-D-Glucose (R10040, EC 3.2.1.21). Catalysed by beta-glucosidase: STMDT12_C21880.

## Compounds on the reference map, across all species
Ammonia; Glycine; L-Aspartate; L-Serine; L-Phenylalanine; L-Tyrosine; L-Cysteine; L-Asparagine; L-Valine; Glutamate; L-Isoleucine; Formamide; Mandelonitrile; Prunasin; Hydrogen cyanide; Alanine; Linamarin; 3-Cyano-L-alanine; Acetone cyanohydrin; N-Hydroxy-L-tyrosine; (E)-2-Methylpropanal oxime; (S)-4-Hydroxymandelonitrile; (E)-4-Hydroxyphenylacetaldoxime; Dhurrin; 3-Aminopropiononitrile; gamma-Glutamyl-beta-cyanoalanine; alpha-Aminopropiononitrile; gamma-Amino-gamma-cyanobutanoate; gamma-Glutamyl-beta-aminopropiononitrile; Amygdalin; Lotaustralin; N,N-Dihydroxy-L-tyrosine; Phenylacetonitrile; (Z)-Phenylacetaldehyde oxime; (2R)-2-Hydroxy-2-methylbutanenitrile; (E)-2-Methylbutanal oxime; N-Hydroxy-L-phenylalanine; (E)-Phenylacetaldoxime; N,N-Dihydroxy-L-phenylalanine; N-Hydroxy-L-isoleucine; N,N-Dihydroxy-L-isoleucine; (Z)-2-Methylbutanal oxime; N-Hydroxy-L-valine; N,N-Dihydroxy-L-valine; (Z)-2-Methylpropanal oxime

## Related pathways
* Alanine, aspartate and glutamate metabolism; Glycine, serine and threonine metabolism; Cysteine and methionine metabolism; Valine, leucine and isoleucine biosynthesis; Tyrosine metabolism; Phenylalanine metabolism; beta-Alanine metabolism; Selenocompound metabolism; D-Amino acid metabolism; Glutathione metabolism; Nitrogen metabolism
